Vitamin B2 metabolism in Eggerthella sp YY7918
Subsystem of AGORA2 Eggerthella sp YY7918, a genome-scale metabolic model of Eggerthella sp YY7918, version 2.01. It holds 3 reactions and 2 genes.

1. GTP diphosphokinase (GTPDPK), EC 2.7.6.5
   ATP + GTP => AMP + Guanosine 3-diphosphate 5-triphosphate + H+  (cytosol)
   Genes: 502558.6.peg.2399
   MetaNetX MNXR69192

2. Riboflavin Kinase (RBFK), EC 2.7.1.26
   ATP + Riboflavin => ADP + FMN + H+  (cytosol)
   Genes: 502558.4.1173_17_19.peg
   KEGG R00549; MetaNetX MNXR103429

3. FMN Adenylyltransferase (FMNAT), EC 2.7.7.2
   ATP + FMN + H+ => FAD + Diphosphate  (cytosol)
   Genes: 502558.4.1173_17_19.peg
   Rhea 17240; KEGG R00161; MetaNetX MNXR95501

Genes: 502558.4.1173_17_19.peg, 502558.6.peg.2399